L_lactis_310 (DriesClose/Validation-PaRMMoSaHN): trehalose biosynthesis IV
Organism: an organism or community that the file does not name
3 reactions and 3 genes.

1. Maltose alpha-D-glucosylmutase (rxn01134_c0), EC 5.4.99.16
   Maltose ⇌ TRHL  (cytosol)
   Genes: MAHDIM_08105 or MAHDIM_09455 or MAHDIM_09465

2. Maltose alpha-D-glucosylmutase (rxn15225_c0), EC 5.4.99.16
   alpha-Maltose ⇌ TRHL  (cytosol)
   Genes: MAHDIM_08105 or MAHDIM_09455 or MAHDIM_09465

3. Maltose alpha-D-glucosylmutase (rxn15226_c0), EC 5.4.99.16
   beta-Maltose ⇌ TRHL  (cytosol)
   Genes: MAHDIM_08105 or MAHDIM_09455 or MAHDIM_09465

Genes: MAHDIM_08105, MAHDIM_09455, MAHDIM_09465